# Cardiolipin Biosynthesis CL(10:0/16:0/21:0/22:0) (SMP0178229)

Organism: Homo sapiens
Category: Metabolic

## Summary
Cardiolipin (CL) is an important component of the inner mitochondrial membrane where it constitutes about 20% of the total lipid composition. It is essential for the optimal function of numerous enzymes that are involved in mitochondrial energy metabolism (Wikipedia). Cardiolipin biosynthesis occurs mainly in the mitochondria, but there also exists an alternative synthesis route for CDP-diacylglycerol that takes place in the endoplasmic reticulum. This second route may supplement this pathway. All membrane-localized enzymes are coloured dark green in the image. First, dihydroxyacetone phosphate (or glycerone phosphate) from glycolysis is used by the cytosolic enzyme glycerol-3-phosphate dehydrogenase [NAD(+)] to synthesize sn-glycerol 3-phosphate. Second, the mitochondrial outer membrane enzyme glycerol-3-phosphate acyltransferase esterifies an acyl-group to the sn-1 position of sn-glycerol 3-phosphate to form 1-acyl-sn-glycerol 3-phosphate (lysophosphatidic acid or LPA). Third, the enzyme 1-acyl-sn-glycerol-3-phosphate acyltransferase converts LPA into phosphatidic acid (PA or 1,2-diacyl-sn-glycerol 3-phosphate) by esterifying an acyl-group to the sn-2 position of the glycerol backbone. PA is then transferred to the inner mitochondrial membrane to continue cardiolipin synthesis. Fourth, magnesium-dependent phosphatidate cytidylyltransferase catalyzes the conversion of PA into CDP-diacylglycerol. Fifth, CDP-diacylglycerol--glycerol-3-phosphate 3-phosphatidyltransferase synthesizes phosphatidylglycerophosphate (PGP). Sixth, phosphatidylglycerophosphatase and protein-tyrosine phosphatase dephosphorylates PGP to form phosphatidylglycerol (PG). Last, cardiolipin synthase catalyzes the synthesis of cardiolipin by transferring a phosphatidyl group from a second CDP-diacylglycerol to PG. It requires a divalent metal cation cofactor.

## References
PMID 16678169, PMID 21173190, PMID 22409430, PMID 18238778, PMID 16460752, PMID 24549054, PMID 7772607, PMID 14702039, PMID 17974005